AGORA2 Helicobacter pylori GAM114Ai: Pentose phosphate pathway
Organism: Helicobacter pylori GAM114Ai
19 reactions and 15 genes.
Reactions are grouped by the subsystem they have in other AGORA2 strains.

1. arabinose isomerase (ARABI), EC 5.3.1.3
   D-Arabinose <-> D-ribulose  (cytoplasm)

2. D-ribulokinase (reversible) (RBK_Dr), EC 2.7.1.16, 2.7.1.47
   ATP + D-ribulose <-> ADP + H+ + D-ribulose 5-phosphate(2-)  (cytoplasm)
   Genes: HMPREF1396_RS06355

3. Ribulose 5-Phosphate 3-Epimerase (RPE), EC 5.1.3.1
   D-ribulose 5-phosphate(2-) <-> D-xylulose 5-phosphate(2-)  (cytoplasm)
   Genes: HMPREF1396_RS07870 or WP_025451765.1

4. D-xylulose-5-phosphate:thiamin diphosphate glycolaldehydetransferase (TDPGAT)
   H+ + Thiamine diphosphate + D-xylulose 5-phosphate(2-) <-> alpha,beta-Dihydroxyethyl-ThDP + Glyceraldehyde 3-phosphate  (cytoplasm)
   Genes: WP_025451793.1

5. Transaldolase (TALA), EC 2.2.1.2
   Glyceraldehyde 3-phosphate + Sedoheptulose 7-phosphate <-> D-Erythrose 4-phosphate + D-Fructose 6-phosphate  (cytoplasm)
   Genes: 1159024.3.457_41.peg

6. Sedoheptulose 1,7-bisphosphate D-glyceraldehyde-3-phosphate-lyase (FBA3), EC 4.1.2.13
   Sedoheptulose 1,7-bisphosphate <-> Dihydroxyacetone phosphate + D-Erythrose 4-phosphate  (cytoplasm)
   Genes: HMPREF1396_RS03145

7. Transketolase (TKT2), EC 2.2.1.1
   D-Erythrose 4-phosphate + D-xylulose 5-phosphate(2-) <-> D-Fructose 6-phosphate + Glyceraldehyde 3-phosphate  (cytoplasm)
   Genes: 1159024.3.712_42.peg

8. Transketolase (TKT1), EC 2.2.1.1
   alpha-D-Ribose 5-phosphate + D-xylulose 5-phosphate(2-) <-> Glyceraldehyde 3-phosphate + Sedoheptulose 7-phosphate  (cytoplasm)
   Genes: 1159024.3.712_42.peg

9. beta-D-Glucose-6-phosphateNADP+ 1-oxoreductase (G6PBDH), EC 1.1.1.49
   beta-D-glucose 6-phosphate + NADP+ <-> 6-phospho-D-glucono-1,5-lactone + H+ + NADPH  (cytoplasm)
   Genes: 1159024.3.15_46.peg

10. Glucose 6-Phosphate Dehydrogenase (G6PDH2r), EC 1.1.1.363, 1.1.1.49
   D-Glucose 6-phosphate + NADP+ <-> 6-phospho-D-glucono-1,5-lactone + H+ + NADPH  (cytoplasm)
   Genes: 1159024.3.15_46.peg

11. 6-Phosphogluconolactonase (PGL), EC 3.1.1.31
   6-phospho-D-glucono-1,5-lactone + H2O -> 6-Phospho-D-gluconate + H+  (cytoplasm)
   Genes: 1159024.3.14_31.peg

12. 6-phosphogluconate dehydratase (EDD), EC 4.2.1.12
   6-Phospho-D-gluconate -> 2-Dehydro-3-deoxy-D-gluconate 6-phosphate + H2O  (cytoplasm)
   Genes: 1159024.3.16_2.peg

13. 2-dehydro-3-deoxy-phosphogluconate aldolase (EDA), EC 4.1.2.14
   2-Dehydro-3-deoxy-D-gluconate 6-phosphate -> Glyceraldehyde 3-phosphate + Pyruvate  (cytoplasm)

14. Glucose dehydrogenase (ubiquinone-8 as acceptor), periplasmatic (GLCDepp)
   D-glucose [periplasm] + H2O [periplasm] + Ubiquinone-8 [cytoplasm] -> D-gluconate [periplasm] + H+ [periplasm] + Ubiquinol-8 [cytoplasm]

15. gluconokinase (GNK), EC 2.7.1.12
   ATP + D-gluconate -> 6-Phospho-D-gluconate + ADP + H+  (cytoplasm)

16. ATP:Sedoheptulose 1-Phosphotransferase (HMR_9800), EC 2.7.1.3
   Sedoheptulose + ATP <-> Sedoheptulose 1-phosphate + ADP + H+  (cytoplasm)
   Genes: WP_001931210.1

17. Phosphopentomutase (PPM), EC 5.4.2.-, 5.4.2.2, 5.4.2.7
   alpha-D-Ribose 1-phosphate <-> alpha-D-Ribose 5-phosphate  (cytoplasm)
   Genes: HMPREF1396_RS06115 or WP_001931039.1

18. Phosphoribosylpyrophosphate Synthetase (PRPPS), EC 2.7.6.1
   ATP + alpha-D-Ribose 5-phosphate <-> AMP + H+ + 5-Phospho-alpha-D-ribose 1-diphosphate  (cytoplasm)
   Genes: HMPREF1396_RS07585 or WP_001880733.1

19. 2-Deoxy-D-Ribose 1-Phosphate 1, 5-Phosphomutase Ec:5.4.2.7 (r0570)
   2-Deoxy-D-ribose 1-phosphate <-> 2-deoxy-D-ribose 5-phosphate(2-)  (cytoplasm)
   Genes: HMPREF1396_RS06115 or WP_001931039.1